One subsystem of Mus musculus (SchroederLabWSU/ecMMU1868-TPS), a genome-scale metabolic model of Mus musculus: 2837 reactions and 84 genes (part 9 of 19).

1360. Fatty Acid Beta Oxidation (C18:1->C18:1Oh), Mitochondrial
   FAD [mitochondrion] + H2O [mitochondrion] + Octadecenoyl Coenzyme A [mitochondrion] + 0.00336015 prot_B1AR28 [cytoplasm] + 0.00405221 prot_Q8BMS1 [cytoplasm] → 3-Hydroxyoctadecenoyl Coenzyme A [mitochondrion] + FADH2 [mitochondrion]
   Genes: Acadvl and Hadha

1361. Beta Oxidation Fatty Acid
   5 CoA [mitochondrion] + 4 FAD [mitochondrion] + 5 H2O [mitochondrion] + 5 NAD+ [mitochondrion] + 11-Octadecenoyl Coenzyme A [mitochondrion] + 516.832 prot_Q07417 [cytoplasm] → 5 Acetyl Coenzyme A [mitochondrion] + 4 FADH2 [mitochondrion] + 5 H+ [mitochondrion] + 5 NADH [mitochondrion] + Octanoyl Coenzyme A (N-C8:0 Coenzyme A) [mitochondrion]
   Genes: Acads

1362. Beta Oxidation Fatty Acid
   5 CoA [mitochondrion] + 4 FAD [mitochondrion] + 5 H2O [mitochondrion] + 5 NAD+ [mitochondrion] + 11-Octadecenoyl Coenzyme A [mitochondrion] + 47.3706 prot_Q8BJT5 [cytoplasm] → 5 Acetyl Coenzyme A [mitochondrion] + 4 FADH2 [mitochondrion] + 5 H+ [mitochondrion] + 5 NADH [mitochondrion] + Octanoyl Coenzyme A (N-C8:0 Coenzyme A) [mitochondrion]
   Genes: Acadm

1363. Fatty Acid Beta Oxidation (C18:1->C16:1), Mitochondrial
   CoA [mitochondrion] + FAD [mitochondrion] + H2O [mitochondrion] + NAD+ [mitochondrion] + 11-Octadecenoyl Coenzyme A [mitochondrion] + 0.000219595 prot_A0A0G2JER1 [cytoplasm] + 0.00336015 prot_B1AR28 [cytoplasm] + 0.00405221 prot_Q8BMS1 [cytoplasm] → Acetyl Coenzyme A [mitochondrion] + FADH2 [mitochondrion] + H+ [mitochondrion] + Palmitoleyl Coenzyme A [mitochondrion] + NADH [mitochondrion]
   Genes: Acadvl and Hadha and Hadhb

1364. Beta oxidation  fatty acid
   4 CoA [mitochondrion] + 3 FAD [mitochondrion] + 4 H2O [mitochondrion] + Palmitoleyl Coenzyme A [mitochondrion] + 4 NAD+ [mitochondrion] + 516.832 prot_Q07417 [cytoplasm] → 4 Acetyl Coenzyme A [mitochondrion] + 3 FADH2 [mitochondrion] + 4 H+ [mitochondrion] + 4 NADH [mitochondrion] + Octanoyl Coenzyme A (N-C8:0 Coenzyme A) [mitochondrion]
   Genes: Acads

1365. Beta oxidation  fatty acid
   4 CoA [mitochondrion] + 3 FAD [mitochondrion] + 4 H2O [mitochondrion] + Palmitoleyl Coenzyme A [mitochondrion] + 4 NAD+ [mitochondrion] + 47.3706 prot_Q8BJT5 [cytoplasm] → 4 Acetyl Coenzyme A [mitochondrion] + 3 FADH2 [mitochondrion] + 4 H+ [mitochondrion] + 4 NADH [mitochondrion] + Octanoyl Coenzyme A (N-C8:0 Coenzyme A) [mitochondrion]
   Genes: Acadm

1366. Fatty Acid Beta Oxidation (C16:1->C14:1), Mitochondrial
   CoA [mitochondrion] + FAD [mitochondrion] + H2O [mitochondrion] + Palmitoleyl Coenzyme A [mitochondrion] + NAD+ [mitochondrion] + 0.000219595 prot_A0A0G2JER1 [cytoplasm] + 0.00336015 prot_B1AR28 [cytoplasm] + 0.00405221 prot_Q8BMS1 [cytoplasm] → Acetyl Coenzyme A [mitochondrion] + FADH2 [mitochondrion] + H+ [mitochondrion] + NADH [mitochondrion] + 7-Tetradecenoyl Coenzyme A [mitochondrion]
   Genes: Acadvl and Hadha and Hadhb

1367. Fatty Acid Beta Oxidation (C14:1->C12:1), Mitochondrial
   CoA [mitochondrion] + FAD [mitochondrion] + H2O [mitochondrion] + NAD+ [mitochondrion] + 0.000219595 prot_A0A0G2JER1 [cytoplasm] + 0.00336015 prot_B1AR28 [cytoplasm] + 0.00405221 prot_Q8BMS1 [cytoplasm] + 7-Tetradecenoyl Coenzyme A [mitochondrion] → Acetyl Coenzyme A [mitochondrion] + 5-Dodecenoyl Coenzyme A [mitochondrion] + FADH2 [mitochondrion] + H+ [mitochondrion] + NADH [mitochondrion]
   Genes: Acadvl and Hadha and Hadhb

1368. Fatty Acid Beta Oxidation (C12:1->C10:1), Mitochondrial
   CoA [mitochondrion] + 5-Dodecenoyl Coenzyme A [mitochondrion] + FAD [mitochondrion] + H2O [mitochondrion] + NAD+ [mitochondrion] + 0.00205032 prot_Q3UKH3 [cytoplasm] + 0.00168931 prot_Q61425 [cytoplasm] + 0.00154275 prot_Q8BH95 [cytoplasm] + 0.000954601 prot_Q8BJT5 [cytoplasm] → Acetyl Coenzyme A [mitochondrion] + 3-Decenoyl Coenzyme A [mitochondrion] + FADH2 [mitochondrion] + H+ [mitochondrion] + NADH [mitochondrion]
   Genes: Acadm and Echs1 and Hadh and Acaa2

1369. Dodecenoyl Coenzyme A Isomerase (reversible)
   3-Decenoyl Coenzyme A [mitochondrion] + 0.014322 prot_A0A3Q4EC00 [cytoplasm] → Trans-Dec-2-Enoyl Coenzyme A [mitochondrion]
   Genes: Eci1

1370. Dodecenoyl Coenzyme A Isomerase
   Trans-Dec-2-Enoyl Coenzyme A [mitochondrion] + 0.014322 prot_A0A3Q4EC00 [cytoplasm] → 3-Decenoyl Coenzyme A [mitochondrion]
   Genes: Eci1

1371. Dodecenoyl Coenzyme A Isomerase (reversible)
   3-Decenoyl Coenzyme A [mitochondrion] + 0.0214918 prot_Q3TCD4 [cytoplasm] → Trans-Dec-2-Enoyl Coenzyme A [mitochondrion]
   Genes: Eci2

1372. Dodecenoyl Coenzyme A Isomerase
   Trans-Dec-2-Enoyl Coenzyme A [mitochondrion] + 0.0214918 prot_Q3TCD4 [cytoplasm] → 3-Decenoyl Coenzyme A [mitochondrion]
   Genes: Eci2

1373. Dodecenoyl Coenzyme A Isomerase (reversible)
   3-Decenoyl Coenzyme A [mitochondrion] + 0.0164871 prot_Q9R0Z4 [cytoplasm] → Trans-Dec-2-Enoyl Coenzyme A [mitochondrion]
   Genes: Ehhadh

1374. Dodecenoyl Coenzyme A Isomerase
   Trans-Dec-2-Enoyl Coenzyme A [mitochondrion] + 0.0164871 prot_Q9R0Z4 [cytoplasm] → 3-Decenoyl Coenzyme A [mitochondrion]
   Genes: Ehhadh

1375. Fatty Acid Beta Oxidation (C14:1->C14:1Oh), Mitochondrial
   FAD [mitochondrion] + H2O [mitochondrion] + 0.00336015 prot_B1AR28 [cytoplasm] + 0.00405221 prot_Q8BMS1 [cytoplasm] + 7-Tetradecenoyl Coenzyme A [mitochondrion] → 3-Hydroxy Tetradecenoyl-7 Coenzyme A [mitochondrion] + FADH2 [mitochondrion]
   Genes: Acadvl and Hadha

1376. Production of 3-Hydroxyhexadecenoylcoa
   FAD [mitochondrion] + H2O [mitochondrion] + Palmitoleyl Coenzyme A [mitochondrion] + 0.00336015 prot_B1AR28 [cytoplasm] + 0.00405221 prot_Q8BMS1 [cytoplasm] → 3-Hydroxyhexadecenoyl Coenzyme A [mitochondrion] + FADH2 [mitochondrion]
   Genes: Acadvl and Hadha

1377. Beta oxidation of fatty acid
   5 CoA [mitochondrion] + 5 H2O [mitochondrion] + Gamma-Linolenoyl Coenzyme A [mitochondrion] + 5 NAD+ [mitochondrion] + 2 Oxygen [mitochondrion] + 47.3706 prot_Q8BJT5 [cytoplasm] → 5 Acetyl Coenzyme A [mitochondrion] + 2 Hydrogen Peroxide [mitochondrion] + 5 H+ [mitochondrion] + 5 NADH [mitochondrion] + Octanoyl Coenzyme A (N-C8:0 Coenzyme A) [mitochondrion]
   Genes: Acadm

1378. Beta oxidation of fatty acid
   5 CoA [mitochondrion] + 5 H2O [mitochondrion] + Gamma-Linolenoyl Coenzyme A [mitochondrion] + 5 NAD+ [mitochondrion] + 2 Oxygen [mitochondrion] + 516.832 prot_Q07417 [cytoplasm] → 5 Acetyl Coenzyme A [mitochondrion] + 2 Hydrogen Peroxide [mitochondrion] + 5 H+ [mitochondrion] + 5 NADH [mitochondrion] + Octanoyl Coenzyme A (N-C8:0 Coenzyme A) [mitochondrion]
   Genes: Acads

1379. Fatty Acid Beta Oxidation (C18:3->C16:3), Mitochondrial
   CoA [mitochondrion] + FAD [mitochondrion] + H2O [mitochondrion] + Gamma-Linolenoyl Coenzyme A [mitochondrion] + NAD+ [mitochondrion] + 0.000219595 prot_A0A0G2JER1 [cytoplasm] + 0.00336015 prot_B1AR28 [cytoplasm] + 0.00405221 prot_Q8BMS1 [cytoplasm] → 4,7,10-Hexadecatrienoyl Coenzyme A [mitochondrion] + Acetyl Coenzyme A [mitochondrion] + FADH2 [mitochondrion] + H+ [mitochondrion] + NADH [mitochondrion]
   Genes: Acadvl and Hadha and Hadhb

1380. Fatty Acid Beta Oxidation (C16:3->C16:4), Mitochondrial
   4,7,10-Hexadecatrienoyl Coenzyme A [mitochondrion] + FAD [mitochondrion] + 101.989 prot_B1AR28 [cytoplasm] → FADH2 [mitochondrion] + 2,4,7,10-Hexadecatetraenoyl Coenzyme A [mitochondrion]
   Genes: Acadvl

1381. Fatty Acid Beta Oxidation (C16:4->C16:3), Mitochondrial
   H+ [mitochondrion] + 2,4,7,10-Hexadecatetraenoyl Coenzyme A [mitochondrion] + NADPH [mitochondrion] + 3.09874 prot_Q4FJK0 [cytoplasm] → 3,7,10-Hexadecatrienoyl Coenzyme A [mitochondrion] + NADP+ [mitochondrion]
   Genes: Decr1

1382. Isomerization (C16:3), Mitochondrial
   3,7,10-Hexadecatrienoyl Coenzyme A [mitochondrion] + 0.014322 prot_A0A3Q4EC00 [cytoplasm] → 2,7,10-Hexadecatrienoyl Coenzyme A [mitochondrion]
   Genes: Eci1

1383. Fatty Acid Beta Oxidation (C16:3->C14:2), Mitochondrial
   2,7,10-Hexadecatrienoyl Coenzyme A [mitochondrion] + CoA [mitochondrion] + H2O [mitochondrion] + NAD+ [mitochondrion] + 0.000219595 prot_A0A0G2JER1 [cytoplasm] + 0.00405221 prot_Q8BMS1 [cytoplasm] → Acetyl Coenzyme A [mitochondrion] + H+ [mitochondrion] + NADH [mitochondrion] + 5,8-Tetradecadienoyl Coenzyme A [mitochondrion]
   Genes: Hadha and Hadhb

1384. Fatty Acid Beta Oxidation (C14:2->C12:2), Mitochondrial
   CoA [mitochondrion] + FAD [mitochondrion] + H2O [mitochondrion] + NAD+ [mitochondrion] + 0.000219595 prot_A0A0G2JER1 [cytoplasm] + 0.00336015 prot_B1AR28 [cytoplasm] + 0.00405221 prot_Q8BMS1 [cytoplasm] + 5,8-Tetradecadienoyl Coenzyme A [mitochondrion] → 3,6-Dodecadienoyl Coenzyme A [mitochondrion] + Acetyl Coenzyme A [mitochondrion] + FADH2 [mitochondrion] + H+ [mitochondrion] + NADH [mitochondrion]
   Genes: Acadvl and Hadha and Hadhb

1385. Isomerization (C12:2), Mitochondrial
   3,6-Dodecadienoyl Coenzyme A [mitochondrion] + 0.014322 prot_A0A3Q4EC00 [cytoplasm] → 2,6-Dodecadienoyl Coenzyme A [mitochondrion]
   Genes: Eci1

1386. Fatty Acid Beta Oxidation (C12:2->C10:1), Mitochondrial
   2,6-Dodecadienoyl Coenzyme A [mitochondrion] + CoA [mitochondrion] + H2O [mitochondrion] + NAD+ [mitochondrion] + 0.00205032 prot_Q3UKH3 [cytoplasm] + 0.00168931 prot_Q61425 [cytoplasm] + 0.00154275 prot_Q8BH95 [cytoplasm] → Acetyl Coenzyme A [mitochondrion] + 4-Decenoyl Coenzyme A [mitochondrion] + H+ [mitochondrion] + NADH [mitochondrion]
   Genes: Echs1 and Hadh and Acaa2

1387. Fatty Acid Beta Oxidation (C10:1->C10:2), Mitochondrial
   4-Decenoyl Coenzyme A [mitochondrion] + FAD [mitochondrion] + 5.60607 prot_A2A848 [cytoplasm] → 2,4-Decadienoyl Coenzyme A [mitochondrion] + FADH2 [mitochondrion]
   Genes: Acox1

1388. Reduction (C10:2->C10:1), Mitochondrial
   2,4-Decadienoyl Coenzyme A [mitochondrion] + H+ [mitochondrion] + NADPH [mitochondrion] + 3.09874 prot_Q4FJK0 [cytoplasm] → 3-Decenoyl Coenzyme A [mitochondrion] + NADP+ [mitochondrion]
   Genes: Decr1

1389. 2, 4-Dienoyl Coenzyme A Reductase (NADPH)
   2,4-Decadienoyl Coenzyme A [mitochondrion] + H+ [mitochondrion] + NADH [mitochondrion] + 40.2378 prot_Q4FJK0 [cytoplasm] → 3-Decenoyl Coenzyme A [mitochondrion] + NAD+ [mitochondrion]
   Genes: Decr1

1390. 2, 4-Dienoyl Coenzyme A Reductase (NADPH)
   2,4-Decadienoyl Coenzyme A [mitochondrion] + H+ [mitochondrion] + NADH [mitochondrion] + 9.43556 prot_A0A494B906 [cytoplasm] → 3-Decenoyl Coenzyme A [mitochondrion] + NAD+ [mitochondrion]
   Genes: Decr2

1391. Fatty Acid Beta Oxidation (C10:1->C10:2), Mitochondrial
   4-Decenoyl Coenzyme A [mitochondrion] + FAD [mitochondrion] + 1.559 prot_Q8BJT5 [cytoplasm] → 2,4-Decadienoyl Coenzyme A [mitochondrion] + FADH2 [mitochondrion]
   Genes: Acadm

1392. Acyl Coenzyme A Oxidase
   4-Decenoyl Coenzyme A [mitochondrion] + Oxygen [mitochondrion] + 5.60607 prot_A2A848 [cytoplasm] → 2,4-Decadienoyl Coenzyme A [mitochondrion] + Hydrogen Peroxide [mitochondrion]
   Genes: Acox1

1393. Transport into the mitochondria (carnitine) (reversible)
   Gamma-Linolenoylcarnitine [mitochondrion] + 0.986865 prot_Q7TPW6 [cytoplasm] → Gamma-Linolenoylcarnitine [cytoplasm]
   Genes: Slc25a20

1394. Transport into the mitochondria (carnitine)
   Gamma-Linolenoylcarnitine [cytoplasm] + 0.986865 prot_Q7TPW6 [cytoplasm] → Gamma-Linolenoylcarnitine [mitochondrion]
   Genes: Slc25a20

1395. Beta oxidation of fatty acid
   5 CoA [mitochondrion] + 2 FAD [mitochondrion] + 5 H2O [mitochondrion] + Alpha-Linolenoyl Coenzyme A [mitochondrion] + 5 NAD+ [mitochondrion] + 47.3706 prot_Q8BJT5 [cytoplasm] → 5 Acetyl Coenzyme A [mitochondrion] + 2 FADH2 [mitochondrion] + 5 H+ [mitochondrion] + 5 NADH [mitochondrion] + Octanoyl Coenzyme A (N-C8:0 Coenzyme A) [mitochondrion]
   Genes: Acadm

1396. Beta oxidation of fatty acid
   5 CoA [mitochondrion] + 2 FAD [mitochondrion] + 5 H2O [mitochondrion] + Alpha-Linolenoyl Coenzyme A [mitochondrion] + 5 NAD+ [mitochondrion] + 516.832 prot_Q07417 [cytoplasm] → 5 Acetyl Coenzyme A [mitochondrion] + 2 FADH2 [mitochondrion] + 5 H+ [mitochondrion] + 5 NADH [mitochondrion] + Octanoyl Coenzyme A (N-C8:0 Coenzyme A) [mitochondrion]
   Genes: Acads

1397. Fatty Acid Beta Oxidation (C18:3->C16:3), Mitochondrial
   CoA [mitochondrion] + FAD [mitochondrion] + H2O [mitochondrion] + Alpha-Linolenoyl Coenzyme A [mitochondrion] + NAD+ [mitochondrion] + 0.000219595 prot_A0A0G2JER1 [cytoplasm] + 0.00336015 prot_B1AR28 [cytoplasm] + 0.00405221 prot_Q8BMS1 [cytoplasm] → Acetyl Coenzyme A [mitochondrion] + FADH2 [mitochondrion] + H+ [mitochondrion] + 7,10,13-Hexadecatrienoyl Coenzyme A [mitochondrion] + NADH [mitochondrion]
   Genes: Acadvl and Hadha and Hadhb

1398. Fatty Acid Beta Oxidation (C16:3->C14:3), Mitochondrial
   CoA [mitochondrion] + FAD [mitochondrion] + H2O [mitochondrion] + 7,10,13-Hexadecatrienoyl Coenzyme A [mitochondrion] + NAD+ [mitochondrion] + 0.000219595 prot_A0A0G2JER1 [cytoplasm] + 0.00336015 prot_B1AR28 [cytoplasm] + 0.00405221 prot_Q8BMS1 [cytoplasm] → 5,8,11-Tetradecatrienoyl Coenzyme A [mitochondrion] + Acetyl Coenzyme A [mitochondrion] + FADH2 [mitochondrion] + H+ [mitochondrion] + NADH [mitochondrion]
   Genes: Acadvl and Hadha and Hadhb

1399. Hydrolysis of 7, 10, 13-Hexadecatrienoylcoa to 7, 10, 13-Hexadecatrienoic Acid
   H2O [mitochondrion] + 7,10,13-Hexadecatrienoyl Coenzyme A [mitochondrion] + 0.154952 prot_Q6P2K2 [cytoplasm] → CoA [mitochondrion] + H+ [mitochondrion] + (Z,Z,Z)-7,10,13-Hexadecatrienoic Acid [mitochondrion]
   Genes: Acot2

1400. Hydrolysis of 7, 10, 13-Hexadecatrienoylcoa to 7, 10, 13-Hexadecatrienoic Acid
   H2O [mitochondrion] + 7,10,13-Hexadecatrienoyl Coenzyme A [mitochondrion] + 0.0101073 prot_G8DXH6 [cytoplasm] → CoA [mitochondrion] + H+ [mitochondrion] + (Z,Z,Z)-7,10,13-Hexadecatrienoic Acid [mitochondrion]
   Genes: Acot7

1401. Hydrolysis of 7, 10, 13-Hexadecatrienoylcoa to 7, 10, 13-Hexadecatrienoic Acid
   H2O [mitochondrion] + 7,10,13-Hexadecatrienoyl Coenzyme A [mitochondrion] + 0.0369985 prot_G3UXJ8 [cytoplasm] → CoA [mitochondrion] + H+ [mitochondrion] + (Z,Z,Z)-7,10,13-Hexadecatrienoic Acid [mitochondrion]
   Genes: Acot8

1402. Hydrolysis of 7, 10, 13-Hexadecatrienoylcoa to 7, 10, 13-Hexadecatrienoic Acid
   H2O [mitochondrion] + 7,10,13-Hexadecatrienoyl Coenzyme A [mitochondrion] + 0.047393 prot_Q4VA32 [cytoplasm] → CoA [mitochondrion] + H+ [mitochondrion] + (Z,Z,Z)-7,10,13-Hexadecatrienoic Acid [mitochondrion]
   Genes: Acot13

1403. Enoyl Coenzyme A Hydratase
   8 CoA [mitochondrion] + 5 FAD [mitochondrion] + 8 H2O [mitochondrion] + Alpha-Linolenoyl Coenzyme A [mitochondrion] + 8 NAD+ [mitochondrion] + 0.0135787 prot_Q8VCH0 [cytoplasm] → 9 Acetyl Coenzyme A [mitochondrion] + 5 FADH2 [mitochondrion] + 8 H+ [mitochondrion] + 8 NADH [mitochondrion]
   Genes: Acaa1b

1404. Enoyl Coenzyme A Hydratase
   8 CoA [mitochondrion] + 5 FAD [mitochondrion] + 8 H2O [mitochondrion] + Alpha-Linolenoyl Coenzyme A [mitochondrion] + 8 NAD+ [mitochondrion] + 1.53423 prot_Q3UKH3 [cytoplasm] → 9 Acetyl Coenzyme A [mitochondrion] + 5 FADH2 [mitochondrion] + 8 H+ [mitochondrion] + 8 NADH [mitochondrion]
   Genes: Acaa2

1405. Enoyl Coenzyme A Hydratase
   8 CoA [mitochondrion] + 5 FAD [mitochondrion] + 8 H2O [mitochondrion] + Alpha-Linolenoyl Coenzyme A [mitochondrion] + 8 NAD+ [mitochondrion] + 0.124808 prot_Q8BTY0 [cytoplasm] → 9 Acetyl Coenzyme A [mitochondrion] + 5 FADH2 [mitochondrion] + 8 H+ [mitochondrion] + 8 NADH [mitochondrion]
   Genes: Acad9

1406. Enoyl Coenzyme A Hydratase
   8 CoA [mitochondrion] + 5 FAD [mitochondrion] + 8 H2O [mitochondrion] + Alpha-Linolenoyl Coenzyme A [mitochondrion] + 8 NAD+ [mitochondrion] + 1.87659 prot_A2AFQ2 [cytoplasm] → 9 Acetyl Coenzyme A [mitochondrion] + 5 FADH2 [mitochondrion] + 8 H+ [mitochondrion] + 8 NADH [mitochondrion]
   Genes: Hsd17b10

1407. Enoyl Coenzyme A Hydratase
   8 CoA [mitochondrion] + 5 FAD [mitochondrion] + 8 H2O [mitochondrion] + Alpha-Linolenoyl Coenzyme A [mitochondrion] + 8 NAD+ [mitochondrion] + 1.82078 prot_B1AR28 [cytoplasm] → 9 Acetyl Coenzyme A [mitochondrion] + 5 FADH2 [mitochondrion] + 8 H+ [mitochondrion] + 8 NADH [mitochondrion]
   Genes: Acadvl

1408. Enoyl Coenzyme A Hydratase
   8 CoA [mitochondrion] + 5 FAD [mitochondrion] + 8 H2O [mitochondrion] + Alpha-Linolenoyl Coenzyme A [mitochondrion] + 8 NAD+ [mitochondrion] + 0.00405221 prot_Q8BMS1 [cytoplasm] → 9 Acetyl Coenzyme A [mitochondrion] + 5 FADH2 [mitochondrion] + 8 H+ [mitochondrion] + 8 NADH [mitochondrion]
   Genes: Hadha

1409. Enoyl Coenzyme A Hydratase
   8 CoA [mitochondrion] + 5 FAD [mitochondrion] + 8 H2O [mitochondrion] + Alpha-Linolenoyl Coenzyme A [mitochondrion] + 8 NAD+ [mitochondrion] + 71.26 prot_A0A0R4J083 [cytoplasm] → 9 Acetyl Coenzyme A [mitochondrion] + 5 FADH2 [mitochondrion] + 8 H+ [mitochondrion] + 8 NADH [mitochondrion]
   Genes: Acadl

1410. Enoyl Coenzyme A Hydratase
   8 CoA [mitochondrion] + 5 FAD [mitochondrion] + 8 H2O [mitochondrion] + Alpha-Linolenoyl Coenzyme A [mitochondrion] + 8 NAD+ [mitochondrion] + 47.3706 prot_Q8BJT5 [cytoplasm] → 9 Acetyl Coenzyme A [mitochondrion] + 5 FADH2 [mitochondrion] + 8 H+ [mitochondrion] + 8 NADH [mitochondrion]
   Genes: Acadm

1411. Enoyl Coenzyme A Hydratase
   8 CoA [mitochondrion] + 5 FAD [mitochondrion] + 8 H2O [mitochondrion] + Alpha-Linolenoyl Coenzyme A [mitochondrion] + 8 NAD+ [mitochondrion] + 0.00154275 prot_Q8BH95 [cytoplasm] → 9 Acetyl Coenzyme A [mitochondrion] + 5 FADH2 [mitochondrion] + 8 H+ [mitochondrion] + 8 NADH [mitochondrion]
   Genes: Echs1

1412. Enoyl Coenzyme A Hydratase
   8 CoA [mitochondrion] + 5 FAD [mitochondrion] + 8 H2O [mitochondrion] + Alpha-Linolenoyl Coenzyme A [mitochondrion] + 8 NAD+ [mitochondrion] + 0.54371 prot_A0A0G2JER1 [cytoplasm] → 9 Acetyl Coenzyme A [mitochondrion] + 5 FADH2 [mitochondrion] + 8 H+ [mitochondrion] + 8 NADH [mitochondrion]
   Genes: Hadhb

1413. Enoyl Coenzyme A Hydratase
   8 CoA [mitochondrion] + 5 FAD [mitochondrion] + 8 H2O [mitochondrion] + Alpha-Linolenoyl Coenzyme A [mitochondrion] + 8 NAD+ [mitochondrion] + 0.00526876 prot_Q61425 [cytoplasm] → 9 Acetyl Coenzyme A [mitochondrion] + 5 FADH2 [mitochondrion] + 8 H+ [mitochondrion] + 8 NADH [mitochondrion]
   Genes: Hadh

1414. Transport into the mitochondria (carnitine) (reversible)
   Alpha-Linolenyl Carnitine [mitochondrion] + 0.986865 prot_Q7TPW6 [cytoplasm] → Alpha-Linolenyl Carnitine [cytoplasm]
   Genes: Slc25a20

1415. Transport into the mitochondria (carnitine)
   Alpha-Linolenyl Carnitine [cytoplasm] + 0.986865 prot_Q7TPW6 [cytoplasm] → Alpha-Linolenyl Carnitine [mitochondrion]
   Genes: Slc25a20

1416. Beta oxidation of fatty acid
   5 CoA [mitochondrion] + 3 FAD [mitochondrion] + 5 H2O [mitochondrion] + Linoleic Coenzyme A [mitochondrion] + 5 NAD+ [mitochondrion] + 47.3706 prot_Q8BJT5 [cytoplasm] → 5 Acetyl Coenzyme A [mitochondrion] + 3 FADH2 [mitochondrion] + 5 H+ [mitochondrion] + 5 NADH [mitochondrion] + Octanoyl Coenzyme A (N-C8:0 Coenzyme A) [mitochondrion]
   Genes: Acadm

1417. Beta oxidation of fatty acid
   5 CoA [mitochondrion] + 3 FAD [mitochondrion] + 5 H2O [mitochondrion] + Linoleic Coenzyme A [mitochondrion] + 5 NAD+ [mitochondrion] + 516.832 prot_Q07417 [cytoplasm] → 5 Acetyl Coenzyme A [mitochondrion] + 3 FADH2 [mitochondrion] + 5 H+ [mitochondrion] + 5 NADH [mitochondrion] + Octanoyl Coenzyme A (N-C8:0 Coenzyme A) [mitochondrion]
   Genes: Acads

1418. Fatty Acid Beta Oxidation (C18:2->C16:2), Mitochondrial
   CoA [mitochondrion] + FAD [mitochondrion] + H2O [mitochondrion] + Linoleic Coenzyme A [mitochondrion] + NAD+ [mitochondrion] + 0.000219595 prot_A0A0G2JER1 [cytoplasm] + 0.00336015 prot_B1AR28 [cytoplasm] + 0.00405221 prot_Q8BMS1 [cytoplasm] → Acetyl Coenzyme A [mitochondrion] + FADH2 [mitochondrion] + H+ [mitochondrion] + 7,10-Hexadecadienoyl Coenzyme A [mitochondrion] + NADH [mitochondrion]
   Genes: Acadvl and Hadha and Hadhb

1419. Fatty Acid Beta Oxidation (C16:2->C14:2), Mitochondrial
   CoA [mitochondrion] + FAD [mitochondrion] + H2O [mitochondrion] + 7,10-Hexadecadienoyl Coenzyme A [mitochondrion] + NAD+ [mitochondrion] + 0.000219595 prot_A0A0G2JER1 [cytoplasm] + 0.00336015 prot_B1AR28 [cytoplasm] + 0.00405221 prot_Q8BMS1 [cytoplasm] → Acetyl Coenzyme A [mitochondrion] + FADH2 [mitochondrion] + H+ [mitochondrion] + NADH [mitochondrion] + 5,8-Tetradecadienoyl Coenzyme A [mitochondrion]
   Genes: Acadvl and Hadha and Hadhb

1420. Fatty Acid Beta Oxidation (C18:2->C18:2Oh), Mitochondrial
   FAD [mitochondrion] + H2O [mitochondrion] + Linoleic Coenzyme A [mitochondrion] + 0.00336015 prot_B1AR28 [cytoplasm] + 0.00405221 prot_Q8BMS1 [cytoplasm] → 3-Hydroxyoctadecadienoyl Coenzyme A [mitochondrion] + FADH2 [mitochondrion]
   Genes: Acadvl and Hadha

1421. RE1516M
   FAD [mitochondrion] + Linoleic Coenzyme A [mitochondrion] + 71.26 prot_A0A0R4J083 [cytoplasm] → Trans,Cis,Cis-2,9,12-Octadecatrienoyl Coenzyme A [mitochondrion] + FADH2 [mitochondrion]
   Genes: Acadl

1422. RE1516M (reversible)
   Trans,Cis,Cis-2,9,12-Octadecatrienoyl Coenzyme A [mitochondrion] + FADH2 [mitochondrion] + 71.26 prot_A0A0R4J083 [cytoplasm] → FAD [mitochondrion] + Linoleic Coenzyme A [mitochondrion]
   Genes: Acadl

1423. RE1516M
   FAD [mitochondrion] + Linoleic Coenzyme A [mitochondrion] + 5.60607 prot_A2A848 [cytoplasm] → Trans,Cis,Cis-2,9,12-Octadecatrienoyl Coenzyme A [mitochondrion] + FADH2 [mitochondrion]
   Genes: Acox1

1424. RE1516M (reversible)
   Trans,Cis,Cis-2,9,12-Octadecatrienoyl Coenzyme A [mitochondrion] + FADH2 [mitochondrion] + 5.60607 prot_A2A848 [cytoplasm] → FAD [mitochondrion] + Linoleic Coenzyme A [mitochondrion]
   Genes: Acox1

1425. Enoyl Coenzyme A Hydratase
   Trans,Cis,Cis-2,9,12-Octadecatrienoyl Coenzyme A [mitochondrion] + H2O [mitochondrion] + 0.00154275 prot_Q8BH95 [cytoplasm] → (3S)-3-Hydroxylinoleoyl Coenzyme A [mitochondrion]
   Genes: Echs1

1426. 3-Hydroxyacyl Coenzyme A Dehydrogenase
   (3S)-3-Hydroxylinoleoyl Coenzyme A [mitochondrion] + NAD+ [mitochondrion] + 0.00405221 prot_Q8BMS1 [cytoplasm] → 3-Oxolinoleoyl Coenzyme A [mitochondrion] + H+ [mitochondrion] + NADH [mitochondrion]
   Genes: Hadha

1427. 3-Hydroxyacyl Coenzyme A Dehydrogenase
   (3S)-3-Hydroxylinoleoyl Coenzyme A [mitochondrion] + NAD+ [mitochondrion] + 0.112645 prot_P51660 [cytoplasm] → 3-Oxolinoleoyl Coenzyme A [mitochondrion] + H+ [mitochondrion] + NADH [mitochondrion]
   Genes: Hsd17b4

1428. 3-Hydroxyacyl Coenzyme A Dehydrogenase
   (3S)-3-Hydroxylinoleoyl Coenzyme A [mitochondrion] + NAD+ [mitochondrion] + 0.137958 prot_Q9R0Z4 [cytoplasm] → 3-Oxolinoleoyl Coenzyme A [mitochondrion] + H+ [mitochondrion] + NADH [mitochondrion]
   Genes: Ehhadh

1429. 3-Hydroxyacyl Coenzyme A Dehydrogenase
   (3S)-3-Hydroxylinoleoyl Coenzyme A [mitochondrion] + NAD+ [mitochondrion] + 0.00526876 prot_Q61425 [cytoplasm] → 3-Oxolinoleoyl Coenzyme A [mitochondrion] + H+ [mitochondrion] + NADH [mitochondrion]
   Genes: Hadh

1430. 3-Hydroxyacyl Coenzyme A Dehydrogenase
   (3S)-3-Hydroxylinoleoyl Coenzyme A [mitochondrion] + NAD+ [mitochondrion] + 1.87659 prot_A2AFQ2 [cytoplasm] → 3-Oxolinoleoyl Coenzyme A [mitochondrion] + H+ [mitochondrion] + NADH [mitochondrion]
   Genes: Hsd17b10

1431. 3-Hydroxyacyl Coenzyme A Dehydrogenase
   (3S)-3-Hydroxylinoleoyl Coenzyme A [mitochondrion] + NAD+ [mitochondrion] + 0.54371 prot_A0A0G2JER1 [cytoplasm] → 3-Oxolinoleoyl Coenzyme A [mitochondrion] + H+ [mitochondrion] + NADH [mitochondrion]
   Genes: Hadhb

1432. Enoyl Coenzyme A Hydratase (reversible)
   (3S)-3-Hydroxylinoleoyl Coenzyme A [mitochondrion] + 0.00154275 prot_Q8BH95 [cytoplasm] → Trans,Cis,Cis-2,9,12-Octadecatrienoyl Coenzyme A [mitochondrion] + H2O [mitochondrion]
   Genes: Echs1

1433. Enoyl Coenzyme A Hydratase
   Trans,Cis,Cis-2,9,12-Octadecatrienoyl Coenzyme A [mitochondrion] + H2O [mitochondrion] + 0.00405221 prot_Q8BMS1 [cytoplasm] → (3S)-3-Hydroxylinoleoyl Coenzyme A [mitochondrion]
   Genes: Hadha

1434. Enoyl Coenzyme A Hydratase (reversible)
   (3S)-3-Hydroxylinoleoyl Coenzyme A [mitochondrion] + 0.00405221 prot_Q8BMS1 [cytoplasm] → Trans,Cis,Cis-2,9,12-Octadecatrienoyl Coenzyme A [mitochondrion] + H2O [mitochondrion]
   Genes: Hadha

1435. Enoyl Coenzyme A Hydratase
   Trans,Cis,Cis-2,9,12-Octadecatrienoyl Coenzyme A [mitochondrion] + H2O [mitochondrion] + 0.00157104 prot_Q9R0Z4 [cytoplasm] → (3S)-3-Hydroxylinoleoyl Coenzyme A [mitochondrion]
   Genes: Ehhadh

1436. Enoyl Coenzyme A Hydratase (reversible)
   (3S)-3-Hydroxylinoleoyl Coenzyme A [mitochondrion] + 0.00157104 prot_Q9R0Z4 [cytoplasm] → Trans,Cis,Cis-2,9,12-Octadecatrienoyl Coenzyme A [mitochondrion] + H2O [mitochondrion]
   Genes: Ehhadh

1437. Enoyl Coenzyme A Hydratase
   Trans,Cis,Cis-2,9,12-Octadecatrienoyl Coenzyme A [mitochondrion] + H2O [mitochondrion] + 0.000219595 prot_A0A0G2JER1 [cytoplasm] → (3S)-3-Hydroxylinoleoyl Coenzyme A [mitochondrion]
   Genes: Hadhb

1438. Enoyl Coenzyme A Hydratase (reversible)
   (3S)-3-Hydroxylinoleoyl Coenzyme A [mitochondrion] + 0.000219595 prot_A0A0G2JER1 [cytoplasm] → Trans,Cis,Cis-2,9,12-Octadecatrienoyl Coenzyme A [mitochondrion] + H2O [mitochondrion]
   Genes: Hadhb

1439. Transport into the mitochondria (carnitine) (reversible)
   Linoleyl Carnitine [mitochondrion] + 3.13485 prot_Q7TPW6 [cytoplasm] → Linoleyl Carnitine [cytoplasm]
   Genes: Slc25a20

1440. Transport into the mitochondria (carnitine)
   Linoleyl Carnitine [cytoplasm] + 3.13485 prot_Q7TPW6 [cytoplasm] → Linoleyl Carnitine [mitochondrion]
   Genes: Slc25a20

1441. Beta oxidation of fatty acid
   5 CoA [mitochondrion] + 3 FAD [mitochondrion] + 5 H2O [mitochondrion] + (6Z,9Z)-Octadecadienoyl Coenzyme A [mitochondrion] + 5 NAD+ [mitochondrion] + 47.3706 prot_Q8BJT5 [cytoplasm] → 5 Acetyl Coenzyme A [mitochondrion] + 3 FADH2 [mitochondrion] + 5 H+ [mitochondrion] + 5 NADH [mitochondrion] + Octanoyl Coenzyme A (N-C8:0 Coenzyme A) [mitochondrion]
   Genes: Acadm

1442. Beta oxidation of fatty acid
   5 CoA [mitochondrion] + 3 FAD [mitochondrion] + 5 H2O [mitochondrion] + (6Z,9Z)-Octadecadienoyl Coenzyme A [mitochondrion] + 5 NAD+ [mitochondrion] + 516.832 prot_Q07417 [cytoplasm] → 5 Acetyl Coenzyme A [mitochondrion] + 3 FADH2 [mitochondrion] + 5 H+ [mitochondrion] + 5 NADH [mitochondrion] + Octanoyl Coenzyme A (N-C8:0 Coenzyme A) [mitochondrion]
   Genes: Acads

1443. Fatty Acid Beta Oxidation Trans (C18:2->C16:2), Mitochondrial
   CoA [mitochondrion] + FAD [mitochondrion] + H2O [mitochondrion] + (6Z,9Z)-Octadecadienoyl Coenzyme A [mitochondrion] + NAD+ [mitochondrion] + 0.000219595 prot_A0A0G2JER1 [cytoplasm] + 0.00336015 prot_B1AR28 [cytoplasm] + 0.00405221 prot_Q8BMS1 [cytoplasm] → Acetyl Coenzyme A [mitochondrion] + FADH2 [mitochondrion] + H+ [mitochondrion] + NADH [mitochondrion] + Trans7,10-Hexadecadienoyl Coenzyme A [mitochondrion]
   Genes: Acadvl and Hadha and Hadhb

1444. Fatty Acid Beta Oxidation (C16:2->C16:2Oh), Mitochondrial
   FAD [mitochondrion] + H2O [mitochondrion] + 0.00336015 prot_B1AR28 [cytoplasm] + 0.00405221 prot_Q8BMS1 [cytoplasm] + Trans7,10-Hexadecadienoyl Coenzyme A [mitochondrion] → 3-Hydroxy Trans7,10-Hexadecadienoyl Coenzyme A [mitochondrion] + FADH2 [mitochondrion]
   Genes: Acadvl and Hadha

1445. Fatty Acid Beta Oxidation Trans (C16:2->C14:2), Mitochondrial
   CoA [mitochondrion] + FAD [mitochondrion] + H2O [mitochondrion] + NAD+ [mitochondrion] + 0.000219595 prot_A0A0G2JER1 [cytoplasm] + 0.00336015 prot_B1AR28 [cytoplasm] + 0.00405221 prot_Q8BMS1 [cytoplasm] + Trans7,10-Hexadecadienoyl Coenzyme A [mitochondrion] → Acetyl Coenzyme A [mitochondrion] + FADH2 [mitochondrion] + H+ [mitochondrion] + NADH [mitochondrion] + Trans5,8Tetradecadienoyl Coenzyme A [mitochondrion]
   Genes: Acadvl and Hadha and Hadhb

1446. Fatty Acid Beta Oxidation (C14:2->C14:2Oh), Mitochondrial
   FAD [mitochondrion] + H2O [mitochondrion] + 0.00336015 prot_B1AR28 [cytoplasm] + 0.00405221 prot_Q8BMS1 [cytoplasm] + Trans5,8Tetradecadienoyl Coenzyme A [mitochondrion] → 3-Hydroxy Trans5,8Tetradecadienoyl Coenzyme A [mitochondrion] + FADH2 [mitochondrion]
   Genes: Acadvl and Hadha

1447. Fatty Acid Beta Oxidation Trans (C14:2->C12:2), Mitochondrial
   CoA [mitochondrion] + FAD [mitochondrion] + H2O [mitochondrion] + NAD+ [mitochondrion] + 0.000219595 prot_A0A0G2JER1 [cytoplasm] + 0.00336015 prot_B1AR28 [cytoplasm] + 0.00405221 prot_Q8BMS1 [cytoplasm] + Trans5,8Tetradecadienoyl Coenzyme A [mitochondrion] → Acetyl Coenzyme A [mitochondrion] + FADH2 [mitochondrion] + H+ [mitochondrion] + NADH [mitochondrion] + Trans3,6Dodecadienoyl Coenzyme A [mitochondrion]
   Genes: Acadvl and Hadha and Hadhb

1448. Isomerization Trans (C12:2), Mitochondrial
   0.014322 prot_A0A3Q4EC00 [cytoplasm] + Trans3,6Dodecadienoyl Coenzyme A [mitochondrion] → Trans2,6Dodecadienoyl Coenzyme A [mitochondrion]
   Genes: Eci1

1449. Fatty Acid Beta Oxidation Trans (C12:2->C10:1), Mitochondrial
   CoA [mitochondrion] + H2O [mitochondrion] + NAD+ [mitochondrion] + 0.00205032 prot_Q3UKH3 [cytoplasm] + 0.00168931 prot_Q61425 [cytoplasm] + 0.00154275 prot_Q8BH95 [cytoplasm] + Trans2,6Dodecadienoyl Coenzyme A [mitochondrion] → Acetyl Coenzyme A [mitochondrion] + H+ [mitochondrion] + NADH [mitochondrion] + Trans4Decenoyl Coenzyme A [mitochondrion]
   Genes: Echs1 and Hadh and Acaa2

1450. Fatty Acid Beta Oxidation Trans (C10:1->C10:2), Mitochondrial
   FAD [mitochondrion] + 63.42 prot_Q8BJT5 [cytoplasm] + Trans4Decenoyl Coenzyme A [mitochondrion] → Cis2Trans4Decadienoyl Coenzyme A [mitochondrion] + FADH2 [mitochondrion]
   Genes: Acadm

1451. Fatty Acid Beta Oxidation Trans (C10:2->C10:1), Mitochondrial
   Cis2Trans4Decadienoyl Coenzyme A [mitochondrion] + H+ [mitochondrion] + NADPH [mitochondrion] + 3.09874 prot_Q4FJK0 [cytoplasm] → 3-Decenoyl Coenzyme A [mitochondrion] + NADP+ [mitochondrion]
   Genes: Decr1

1452. Hydrolysis of Trans7, 10-Hexadecadienoylcoa to 7Z, 10Z-Hexadecadienoic Acid
   H2O [mitochondrion] + 0.154952 prot_Q6P2K2 [cytoplasm] + Trans7,10-Hexadecadienoyl Coenzyme A [mitochondrion] → CoA [mitochondrion] + H+ [mitochondrion] + 7Z,10Z-Hexadecadienoic Acid [mitochondrion]
   Genes: Acot2

1453. Hydrolysis of Trans7, 10-Hexadecadienoylcoa to 7Z, 10Z-Hexadecadienoic Acid
   H2O [mitochondrion] + 163.535 prot_G8DXH6 [cytoplasm] + Trans7,10-Hexadecadienoyl Coenzyme A [mitochondrion] → CoA [mitochondrion] + H+ [mitochondrion] + 7Z,10Z-Hexadecadienoic Acid [mitochondrion]
   Genes: Acot7

1454. Hydrolysis of Trans7, 10-Hexadecadienoylcoa to 7Z, 10Z-Hexadecadienoic Acid
   H2O [mitochondrion] + 148.982 prot_G3UXJ8 [cytoplasm] + Trans7,10-Hexadecadienoyl Coenzyme A [mitochondrion] → CoA [mitochondrion] + H+ [mitochondrion] + 7Z,10Z-Hexadecadienoic Acid [mitochondrion]
   Genes: Acot8

1455. Hydrolysis of Trans7, 10-Hexadecadienoylcoa to 7Z, 10Z-Hexadecadienoic Acid
   H2O [mitochondrion] + 0.047393 prot_Q4VA32 [cytoplasm] + Trans7,10-Hexadecadienoyl Coenzyme A [mitochondrion] → CoA [mitochondrion] + H+ [mitochondrion] + 7Z,10Z-Hexadecadienoic Acid [mitochondrion]
   Genes: Acot13

1456. Enoyl Coenzyme A Hydratase
   8 CoA [mitochondrion] + 6 FAD [mitochondrion] + 8 H2O [mitochondrion] + (6Z,9Z)-Octadecadienoyl Coenzyme A [mitochondrion] + 8 NAD+ [mitochondrion] + 0.0135787 prot_Q8VCH0 [cytoplasm] → 9 Acetyl Coenzyme A [mitochondrion] + 6 FADH2 [mitochondrion] + 8 H+ [mitochondrion] + 8 NADH [mitochondrion]
   Genes: Acaa1b

1457. Enoyl Coenzyme A Hydratase
   8 CoA [mitochondrion] + 6 FAD [mitochondrion] + 8 H2O [mitochondrion] + (6Z,9Z)-Octadecadienoyl Coenzyme A [mitochondrion] + 8 NAD+ [mitochondrion] + 1.53423 prot_Q3UKH3 [cytoplasm] → 9 Acetyl Coenzyme A [mitochondrion] + 6 FADH2 [mitochondrion] + 8 H+ [mitochondrion] + 8 NADH [mitochondrion]
   Genes: Acaa2

1458. Enoyl Coenzyme A Hydratase
   8 CoA [mitochondrion] + 6 FAD [mitochondrion] + 8 H2O [mitochondrion] + (6Z,9Z)-Octadecadienoyl Coenzyme A [mitochondrion] + 8 NAD+ [mitochondrion] + 0.124808 prot_Q8BTY0 [cytoplasm] → 9 Acetyl Coenzyme A [mitochondrion] + 6 FADH2 [mitochondrion] + 8 H+ [mitochondrion] + 8 NADH [mitochondrion]
   Genes: Acad9

1459. Enoyl Coenzyme A Hydratase
   8 CoA [mitochondrion] + 6 FAD [mitochondrion] + 8 H2O [mitochondrion] + (6Z,9Z)-Octadecadienoyl Coenzyme A [mitochondrion] + 8 NAD+ [mitochondrion] + 1.87659 prot_A2AFQ2 [cytoplasm] → 9 Acetyl Coenzyme A [mitochondrion] + 6 FADH2 [mitochondrion] + 8 H+ [mitochondrion] + 8 NADH [mitochondrion]
   Genes: Hsd17b10

1460. Enoyl Coenzyme A Hydratase
   8 CoA [mitochondrion] + 6 FAD [mitochondrion] + 8 H2O [mitochondrion] + (6Z,9Z)-Octadecadienoyl Coenzyme A [mitochondrion] + 8 NAD+ [mitochondrion] + 1.82078 prot_B1AR28 [cytoplasm] → 9 Acetyl Coenzyme A [mitochondrion] + 6 FADH2 [mitochondrion] + 8 H+ [mitochondrion] + 8 NADH [mitochondrion]
   Genes: Acadvl

1461. Enoyl Coenzyme A Hydratase
   8 CoA [mitochondrion] + 6 FAD [mitochondrion] + 8 H2O [mitochondrion] + (6Z,9Z)-Octadecadienoyl Coenzyme A [mitochondrion] + 8 NAD+ [mitochondrion] + 0.00405221 prot_Q8BMS1 [cytoplasm] → 9 Acetyl Coenzyme A [mitochondrion] + 6 FADH2 [mitochondrion] + 8 H+ [mitochondrion] + 8 NADH [mitochondrion]
   Genes: Hadha

1462. Enoyl Coenzyme A Hydratase
   8 CoA [mitochondrion] + 6 FAD [mitochondrion] + 8 H2O [mitochondrion] + (6Z,9Z)-Octadecadienoyl Coenzyme A [mitochondrion] + 8 NAD+ [mitochondrion] + 71.26 prot_A0A0R4J083 [cytoplasm] → 9 Acetyl Coenzyme A [mitochondrion] + 6 FADH2 [mitochondrion] + 8 H+ [mitochondrion] + 8 NADH [mitochondrion]
   Genes: Acadl

1463. Enoyl Coenzyme A Hydratase
   8 CoA [mitochondrion] + 6 FAD [mitochondrion] + 8 H2O [mitochondrion] + (6Z,9Z)-Octadecadienoyl Coenzyme A [mitochondrion] + 8 NAD+ [mitochondrion] + 47.3706 prot_Q8BJT5 [cytoplasm] → 9 Acetyl Coenzyme A [mitochondrion] + 6 FADH2 [mitochondrion] + 8 H+ [mitochondrion] + 8 NADH [mitochondrion]
   Genes: Acadm

1464. Enoyl Coenzyme A Hydratase
   8 CoA [mitochondrion] + 6 FAD [mitochondrion] + 8 H2O [mitochondrion] + (6Z,9Z)-Octadecadienoyl Coenzyme A [mitochondrion] + 8 NAD+ [mitochondrion] + 0.00154275 prot_Q8BH95 [cytoplasm] → 9 Acetyl Coenzyme A [mitochondrion] + 6 FADH2 [mitochondrion] + 8 H+ [mitochondrion] + 8 NADH [mitochondrion]
   Genes: Echs1

1465. Enoyl Coenzyme A Hydratase
   8 CoA [mitochondrion] + 6 FAD [mitochondrion] + 8 H2O [mitochondrion] + (6Z,9Z)-Octadecadienoyl Coenzyme A [mitochondrion] + 8 NAD+ [mitochondrion] + 0.54371 prot_A0A0G2JER1 [cytoplasm] → 9 Acetyl Coenzyme A [mitochondrion] + 6 FADH2 [mitochondrion] + 8 H+ [mitochondrion] + 8 NADH [mitochondrion]
   Genes: Hadhb

1466. Enoyl Coenzyme A Hydratase
   8 CoA [mitochondrion] + 6 FAD [mitochondrion] + 8 H2O [mitochondrion] + (6Z,9Z)-Octadecadienoyl Coenzyme A [mitochondrion] + 8 NAD+ [mitochondrion] + 0.00526876 prot_Q61425 [cytoplasm] → 9 Acetyl Coenzyme A [mitochondrion] + 6 FADH2 [mitochondrion] + 8 H+ [mitochondrion] + 8 NADH [mitochondrion]
   Genes: Hadh

1467. Transport into the mitochondria (carnitine) (reversible)
   6Z,9Z-Octadecadienoylcarnitine [mitochondrion] + 0.986865 prot_Q7TPW6 [cytoplasm] → 6Z,9Z-Octadecadienoylcarnitine [cytoplasm]
   Genes: Slc25a20

1468. Transport into the mitochondria (carnitine)
   6Z,9Z-Octadecadienoylcarnitine [cytoplasm] + 0.986865 prot_Q7TPW6 [cytoplasm] → 6Z,9Z-Octadecadienoylcarnitine [mitochondrion]
   Genes: Slc25a20

1469. Beta oxidation of long chain fatty acid (odd chain)
   CoA [mitochondrion] + FAD [mitochondrion] + H2O [mitochondrion] + Heptadecanoyl Coenzyme A [mitochondrion] + NAD+ [mitochondrion] + 0.000219595 prot_A0A0G2JER1 [cytoplasm] + 0.00336015 prot_B1AR28 [cytoplasm] + 0.00405221 prot_Q8BMS1 [cytoplasm] → Acetyl Coenzyme A [mitochondrion] + FADH2 [mitochondrion] + H+ [mitochondrion] + NADH [mitochondrion] + Pentadecanoyl Coenzyme A [mitochondrion]
   Genes: Acadvl and Hadha and Hadhb

1470. Beta oxidation of long chain fatty acid (odd chain)
   7 CoA [mitochondrion] + 7 FAD [mitochondrion] + 7 H2O [mitochondrion] + Heptadecanoyl Coenzyme A [mitochondrion] + 7 NAD+ [mitochondrion] + 47.3706 prot_Q8BJT5 [cytoplasm] → 7 Acetyl Coenzyme A [mitochondrion] + 7 FADH2 [mitochondrion] + 7 H+ [mitochondrion] + 7 NADH [mitochondrion] + Propanoyl Coenzyme A [mitochondrion]
   Genes: Acadm

1471. Medium-Chain Acyl Coenzyme A Dehydrogenase
   FAD [mitochondrion] + Heptadecanoyl Coenzyme A [mitochondrion] + 2.59972 prot_B1AR28 [cytoplasm] → (2E)-Heptadecenoyl Coenzyme A [mitochondrion] + FADH2 [mitochondrion]
   Genes: Acadvl

1472. Enoyl Coenzyme A Hydratase
   (2E)-Heptadecenoyl Coenzyme A [mitochondrion] + H2O [mitochondrion] + 0.00405221 prot_Q8BMS1 [cytoplasm] → 3-Hydroxyheptadecanoyl Coenzyme A [mitochondrion]
   Genes: Hadha

1473. 3-Hydroxyacyl Coenzyme A Dehydrogenase
   3-Hydroxyheptadecanoyl Coenzyme A [mitochondrion] + NAD+ [mitochondrion] + 1.87659 prot_A2AFQ2 [cytoplasm] → 3-Oxoheptadecanoyl Coenzyme A [mitochondrion] + H+ [mitochondrion] + NADH [mitochondrion]
   Genes: Hsd17b10

1474. Acetyl Coenzyme A C-Acyltransferase
   3-Oxoheptadecanoyl Coenzyme A [mitochondrion] + CoA [mitochondrion] + 0.00405221 prot_Q8BMS1 [cytoplasm] → Acetyl Coenzyme A [mitochondrion] + Pentadecanoyl Coenzyme A [mitochondrion]
   Genes: Hadha

1475. Acetyl Coenzyme A C-Acyltransferase
   3-Oxoheptadecanoyl Coenzyme A [mitochondrion] + CoA [mitochondrion] + 0.673437 prot_A0A0G2JER1 [cytoplasm] → Acetyl Coenzyme A [mitochondrion] + Pentadecanoyl Coenzyme A [mitochondrion]
   Genes: Hadhb

Subsystem: Fatty acid oxidation